Glycerophospholipid metabolism in an organism or community that the file does not name (part 1 of 2)
Subsystem of SRR9220156.asm1 (Gibbons-Lab/2021_microbiome_course_data), a genome-scale metabolic model of an organism or community that the file does not name. It holds 161 reactions and 29 genes.
The model file names no subsystems; reactions are grouped by the subsystem or pathway that their identifiers have in BiGG, VMH, KEGG or MetaCyc, so a group may be only a fragment of its pathway.

- 2-Acyl-sn-glycero-3-phosphoglycerol (n-C16:1) + Cis-hexadec-9-enoyl-[acyl-carrier protein] (n-C16:1) -> Acyl carrier protein + Phosphatidylglycerol (dihexadec-9-enoyl, n-C16:1) in the cytosol. 2 acyl acyl carrier protein glycerophospho glycerol acyltransferase  n C160, encoded by k141_283_38.
- 2-Acyl-sn-glycero-3-phosphoethanolamine (n-C16:1) + Cis-hexadec-9-enoyl-[acyl-carrier protein] (n-C16:1) -> Acyl carrier protein + Phosphatidylethanolamine (dihexadec-9enoyl, n-C16:1) in the cytosol. 2 acyl acyl carrier protein glycerophospho glycerol acyltransferase  n C160, encoded by k141_283_38.
- 2-Acyl-sn-glycero-3-phosphoethanolamine (n-C14:0) + ATP + Tetradecanoate (n-C14:0) -> AMP + Phosphatidylethanolamine (ditetradecanoyl, n-C14:0) + Diphosphate in the cytosol. 2-acyl-glycerophospho-ethanolamine acyltransferase (n-C14:0), encoded by k141_283_37. MetaNetX MNXR94758.
- 2-Acyl-sn-glycero-3-phosphoethanolamine (n-C16:0) + ATP + Hexadecanoate (n-C16:0) -> AMP + Phosphatidylethanolamine (dihexadecanoyl, n-C16:0) + Diphosphate in the cytosol. 2-acyl-glycerophospho-ethanolamine acyltransferase (n-C16:0) (EC 2.3.1.40), encoded by k141_283_37. MetaNetX MNXR94760.
- 2-Acyl-sn-glycero-3-phosphoethanolamine (n-C18:0) + ATP + Octadecanoate (n-C18:0) -> AMP + Phosphatidylethanolamine (dioctadecanoyl, n-C18:0) + Diphosphate in the cytosol. 2-acyl-glycerophospho-ethanolamine acyltransferase (n-C18:0) (EC 2.3.1.40), encoded by k141_283_37. MetaNetX MNXR94762.
- 2-Acyl-sn-glycero-3-phosphoethanolamine (n-C18:1) + ATP + Octadecenoate (n-C18:1) -> AMP + Phosphatidylethanolamine (dioctadec-11-enoyl, n-C18:1) + Diphosphate in the cytosol. 2-acyl-glycerophospho-ethanolamine acyltransferase (n-C18:1), encoded by k141_283_37. MetaNetX MNXR94763.
- 2-Acyl-sn-glycero-3-phosphoglycerol (n-C14:0) + ATP + Tetradecanoate (n-C14:0) -> AMP + Phosphatidylglycerol (ditetradecanoyl, n-C14:0) + Diphosphate in the cytosol. 2-acyl-glycerophospho-glycerol acyltransferase (n-C14:0), encoded by k141_283_37. MetaNetX MNXR94772.
- 2-Acyl-sn-glycero-3-phosphoglycerol (n-C16:0) + ATP + Hexadecanoate (n-C16:0) -> AMP + Phosphatidylglycerol (dihexadecanoyl, n-C16:0) + Diphosphate in the cytosol. 2-acyl-glycerophospho-glycerol acyltransferase (n-C16:0), encoded by k141_283_37. MetaNetX MNXR94774.
- 2-Acyl-sn-glycero-3-phosphoglycerol (n-C18:0) + ATP + Octadecanoate (n-C18:0) -> AMP + Phosphatidylglycerol (dioctadecanoyl, n-C18:0) + Diphosphate in the cytosol. 2-acyl-glycerophospho-glycerol acyltransferase (n-C18:0), encoded by k141_283_37. MetaNetX MNXR94776.
- 2-Acyl-sn-glycero-3-phosphoglycerol (n-C18:1) + ATP + Octadecenoate (n-C18:1) -> AMP + Phosphatidylglycerol (dioctadec-11-enoyl, n-C18:1) + Diphosphate in the cytosol. 2-acyl-glycerophospho-glycerol acyltransferase (n-C18:1), encoded by k141_283_37. MetaNetX MNXR94777.
- Dodecanoyl-ACP (n-C12:0ACP) + H+ + Phosphate -> Acyl carrier protein + Dodecanoly-phosphate (n-C12:0) in the cytosol. Acyl-(acyl carrier protein):phosphate acyltransferase (C12:0), encoded by k141_207_55 or (k141_207_51 and k141_207_55). MetaNetX MNXR95395.
- Dodecanoly-phosphate (n-C12:0) + Glycerol 3-phosphate -> 1-dodecanoyl-sn-glycerol 3-phosphate + H+ + Phosphate in the cytosol. Acyl-phosphate:glycerol-3-phosphate acyltransferase (C12:0), encoded by k141_53_20. MetaNetX MNXR95869.
- 1-dodecanoyl-sn-glycerol 3-phosphate + Dodecanoyl-ACP (n-C12:0ACP) -> Acyl carrier protein + 1,2-didodecanoyl-sn-glycerol 3-phosphate in the cytosol. 1-tetradecanoyl-sn-glycerol 3-phosphate O-acyltransferase (n-C12:0) (EC 2.3.1.51), encoded by k141_219_2. MetaNetX MNXR95558.
- CTP + H+ + 1,2-didodecanoyl-sn-glycerol 3-phosphate -> CDP-1,2-didodecanoylglycerol + Diphosphate in the cytosol. CDP-diacylglycerol synthetase (n-C12:0) (EC 2.7.7.41), encoded by k141_120_3 or k141_30_40. MetaNetX MNXR97154.
- CDP-1,2-didodecanoylglycerol + H2O -> CMP + 2 H+ + 1,2-didodecanoyl-sn-glycerol 3-phosphate in the cytosol. CDP-Diacylglycerol pyrophostatase (n-C12:0) (EC 3.6.1.26), encoded by k141_9_20. MetaNetX MNXR96500.
- H2O + 1,2-didodecanoyl-sn-glycerol 3-phosphate -> 1,2-Diacyl-sn-glycerol (didodecanoyl, n-C12:0) + Phosphate in the cytosol. Phosphatidate phosphatase (n-C12:0), encoded by k141_246_24. MetaNetX MNXR102347.
- 1,2-Diacyl-sn-glycerol (didodecanoyl, n-C12:0) + ATP -> ADP + H+ + 1,2-didodecanoyl-sn-glycerol 3-phosphate in the cytosol. Diacylglycerol kinase (n-C12:0), encoded by k141_218_18. MetaNetX MNXR97091.
- CDP-1,2-didodecanoylglycerol + Glycerol 3-phosphate -> CMP + H+ + Phosphatidylglycerophosphate (didodecanoyl, n-C12:0) in the cytosol. Phosphatidylglycerol synthase (n-C12:0) (EC 2.7.8.5), encoded by k141_210_20. MetaNetX MNXR102589.
- H2O + Phosphatidylglycerophosphate (didodecanoyl, n-C12:0) -> Phosphatidylglycerol (didodecanoyl, n-C12:0) + Phosphate in the cytosol. Phosphatidylglycerol phosphate phosphatase (n-C14:0) (EC 3.1.3.27), encoded by k141_108_29 or k141_246_24. MetaNetX MNXR102560.
- CDP-1,2-didodecanoylglycerol + L-Serine -> CMP + H+ + Phosphatidylserine (didodecanoyl, n-C12:0) in the cytosol. Phosphatidylserine syntase (n-C12:0) (EC 2.7.8.8), encoded by k141_286_66. MetaNetX MNXR103266.
- H+ + Phosphatidylserine (didodecanoyl, n-C12:0) -> CO2 + Phosphatidylethanolamine (didodecanoyl, n-C12:0) in the cytosol. Phosphatidylserine decarboxylase (n-C12:0) (EC 4.1.1.65), encoded by k141_48_41. MetaNetX MNXR103229.
- Dodecanoly-phosphate (n-C12:0) + H2O -> Dodecanoate (n-C12:0) + 2 H+ + Phosphate in the cytosol. Acylphosphatase (C12:0), encoded by k141_207_158. MetaNetX MNXR95876.
- 2-Acyl-sn-glycero-3-phosphoethanolamine (n-C12:0) + ATP + Dodecanoate (n-C12:0) -> AMP + Phosphatidylethanolamine (didodecanoyl, n-C12:0) + Diphosphate in the cytosol. 2-acyl-glycerophospho-ethanolamine acyltransferase (n-C12:0), encoded by k141_283_37. MetaNetX MNXR94757.
- 2-Acyl-sn-glycero-3-phosphoglycerol (n-C12:0) + ATP + Dodecanoate (n-C12:0) -> AMP + Phosphatidylglycerol (didodecanoyl, n-C12:0) + Diphosphate in the cytosol. 2-acyl-glycerophospho-glycerol acyltransferase (n-C12:0), encoded by k141_283_37. MetaNetX MNXR94771.
- H+ + Phosphate + Cis-tetradec-7-enoyl-[acyl-carrier protein] (n-C14:1) -> Acyl carrier protein + Tetradecanoyl-phosphate (n-C14:1) in the cytosol. Acyl-(acyl carrier protein):phosphate acyltransferase (C14:1), encoded by k141_207_55 or (k141_207_51 and k141_207_55). MetaNetX MNXR95397.
- Glycerol 3-phosphate + Tetradecanoyl-phosphate (n-C14:1) -> 1-tetradec-7-enoyl-sn-glycerol 3-phosphate + H+ + Phosphate in the cytosol. Acyl-phosphate:glycerol-3-phosphate acyltransferase (C14:1), encoded by k141_53_20. MetaNetX MNXR95871.
- 1-tetradec-7-enoyl-sn-glycerol 3-phosphate + Cis-tetradec-7-enoyl-[acyl-carrier protein] (n-C14:1) -> Acyl carrier protein + 1,2-ditetradec-7-enoyl-sn-glycerol 3-phosphate in the cytosol. 1-tetradec-7-enoyl-sn-glycerol 3-phosphate O-acyltransferase (n-C14:1) (EC 2.3.1.51), encoded by k141_219_2. MetaNetX MNXR95560.
- CTP + H+ + 1,2-ditetradec-7-enoyl-sn-glycerol 3-phosphate -> CDP-1,2-ditetradec-7-enoylglycerol + Diphosphate in the cytosol. CDP-diacylglycerol synthetase (n-C14:1) (EC 2.7.7.41), encoded by k141_120_3 or k141_30_40. MetaNetX MNXR97156.
- CDP-1,2-ditetradec-7-enoylglycerol + H2O -> CMP + 2 H+ + 1,2-ditetradec-7-enoyl-sn-glycerol 3-phosphate in the cytosol. CDP-Diacylglycerol pyrophostatase (n-C14:1) (EC 3.6.1.26), encoded by k141_9_20. MetaNetX MNXR96502.
- H2O + 1,2-ditetradec-7-enoyl-sn-glycerol 3-phosphate -> 1,2-Diacyl-sn-glycerol (ditetradec-7-enoyl, n-C14:1) + Phosphate in the cytosol. Phosphatidate phosphatase (n-C14:1), encoded by k141_246_24. MetaNetX MNXR102349.
- 1,2-Diacyl-sn-glycerol (ditetradec-7-enoyl, n-C14:1) + ATP -> ADP + H+ + 1,2-ditetradec-7-enoyl-sn-glycerol 3-phosphate in the cytosol. Diacylglycerol kinase (n-C14:1), encoded by k141_218_18. MetaNetX MNXR97093.
- CDP-1,2-ditetradec-7-enoylglycerol + Glycerol 3-phosphate -> CMP + H+ + Phosphatidylglycerophosphate (ditetradec-7-enoyl, n-C14:1) in the cytosol. Phosphatidylglycerol synthase (n-C14:1), encoded by k141_210_20. MetaNetX MNXR102591.
- H2O + Phosphatidylglycerophosphate (ditetradec-7-enoyl, n-C14:1) -> Phosphatidylglycerol (ditetradec-7-enoyl, n-C14:1) + Phosphate in the cytosol. Phosphatidylglycerol phosphate phosphatase (n-C14:1), encoded by k141_108_29 or k141_246_24. MetaNetX MNXR102562.
- CDP-1,2-ditetradec-7-enoylglycerol + L-Serine -> CMP + H+ + Phosphatidylserine (ditetradec-7-enoyl, n-C14:1) in the cytosol. Phosphatidylserine syntase (n-C14:1), encoded by k141_286_66. MetaNetX MNXR103268.
- H+ + Phosphatidylserine (ditetradec-7-enoyl, n-C14:1) -> CO2 + Phosphatidylethanolamine (ditetradec-7-enoyl, n-C14:1) in the cytosol. Phosphatidylserine decarboxylase (n-C14:1), encoded by k141_48_41. MetaNetX MNXR103231.
- H2O + Tetradecanoyl-phosphate (n-C14:1) -> 2 H+ + Phosphate + Tetradecenoate (n-C14:1) in the cytosol. Acylphosphatase (C14:1), encoded by k141_207_158. MetaNetX MNXR95878.
- 2-Acyl-sn-glycero-3-phosphoethanolamine (n-C14:1) + ATP + Tetradecenoate (n-C14:1) -> AMP + Phosphatidylethanolamine (ditetradec-7-enoyl, n-C14:1) + Diphosphate in the cytosol. 2-acyl-glycerophospho-ethanolamine acyltransferase (n-C14:1), encoded by k141_283_37. MetaNetX MNXR94759.
- 2-Acyl-sn-glycero-3-phosphoglycerol (n-C14:1) + ATP + Tetradecenoate (n-C14:1) -> AMP + Phosphatidylglycerol (ditetradec-7-enoyl, n-C14:1) + Diphosphate in the cytosol. 2-acyl-glycerophospho-glycerol acyltransferase (n-C14:1), encoded by k141_283_37. MetaNetX MNXR94773.
- H+ + Cis-hexadec-9-enoyl-[acyl-carrier protein] (n-C16:1) + Phosphate -> Acyl carrier protein + Hexadecanoyl-phosphate (n-C16:1) in the cytosol. Acyl-(acyl carrier protein):phosphate acyltransferase (C16:1), encoded by k141_207_55 or (k141_207_51 and k141_207_55). MetaNetX MNXR95399.
- Glycerol 3-phosphate + Hexadecanoyl-phosphate (n-C16:1) -> 1-hexadec-9-enoyl-sn-glycerol 3-phosphate + H+ + Phosphate in the cytosol. Acyl-phosphate:glycerol-3-phosphate acyltransferase (C16:1), encoded by k141_53_20. MetaNetX MNXR95873.
- 1-hexadec-9-enoyl-sn-glycerol 3-phosphate + Cis-hexadec-9-enoyl-[acyl-carrier protein] (n-C16:1) -> Acyl carrier protein + 1,2-dihexadec-9-enoyl-sn-glycerol 3-phosphate in the cytosol. 1-hexadec-7-enoyl-sn-glycerol 3-phosphate O-acyltransferase (n-C16:1) (EC 2.3.1.51), encoded by k141_219_2. MetaNetX MNXR95564.
- CTP + H+ + 1,2-dihexadec-9-enoyl-sn-glycerol 3-phosphate -> CDP-1,2-dihexadec-9-enoylglycerol + Diphosphate in the cytosol. CDP-diacylglycerol synthetase (n-C16:1) (EC 2.7.7.41), encoded by k141_120_3 or k141_30_40. MetaNetX MNXR97159.
- CDP-1,2-dihexadec-9-enoylglycerol + H2O -> CMP + 2 H+ + 1,2-dihexadec-9-enoyl-sn-glycerol 3-phosphate in the cytosol. CDP-Diacylglycerol pyrophostatase (n-C16:1) (EC 3.6.1.26), encoded by k141_9_20. MetaNetX MNXR96505.
- H2O + 1,2-dihexadec-9-enoyl-sn-glycerol 3-phosphate -> 1,2-Diacyl-sn-glycerol (dihexadec-9-enoyl, n-C16:1) + Phosphate in the cytosol. Phosphatidate phosphatase (n-C16:1), encoded by k141_246_24. MetaNetX MNXR102353.
- 1,2-Diacyl-sn-glycerol (dihexadec-9-enoyl, n-C16:1) + ATP -> ADP + H+ + 1,2-dihexadec-9-enoyl-sn-glycerol 3-phosphate in the cytosol. Diacylglycerol kinase (n-C16:1), encoded by k141_218_18. MetaNetX MNXR97097.
- CDP-1,2-dihexadec-9-enoylglycerol + Glycerol 3-phosphate -> CMP + H+ + Phosphatidylglycerophosphate (dihexadec-9-enoyl, n-C16:1) in the cytosol. Phosphatidylglycerol synthase (n-C16:1) (EC 2.7.8.5), encoded by k141_210_20. MetaNetX MNXR102594.
- H2O + Phosphatidylglycerophosphate (dihexadec-9-enoyl, n-C16:1) -> Phosphatidylglycerol (dihexadec-9-enoyl, n-C16:1) + Phosphate in the cytosol. Phosphatidylglycerol phosphate phosphatase (n-C16:1) (EC 3.1.3.27), encoded by k141_108_29 or k141_246_24. MetaNetX MNXR102565.
- CDP-1,2-dihexadec-9-enoylglycerol + L-Serine -> CMP + H+ + Phosphatidylserine (dihexadec-9-enoyl, n-C16:1) in the cytosol. Phosphatidylserine syntase (n-C16:1) (EC 2.7.8.8), encoded by k141_286_66. MetaNetX MNXR103270.
- H+ + Phosphatidylserine (dihexadec-9-enoyl, n-C16:1) -> CO2 + Phosphatidylethanolamine (dihexadec-9enoyl, n-C16:1) in the cytosol. Phosphatidylserine decarboxylase (n-C16:1) (EC 4.1.1.65), encoded by k141_48_41. MetaNetX MNXR103233.
- H2O + Hexadecanoyl-phosphate (n-C16:1) -> 2 H+ + Hexadecenoate (n-C16:1) + Phosphate in the cytosol. Acylphosphatase (C16:1), encoded by k141_207_158. MetaNetX MNXR95880.
- 2-Acyl-sn-glycero-3-phosphoethanolamine (n-C16:1) + ATP + Hexadecenoate (n-C16:1) -> AMP + Phosphatidylethanolamine (dihexadec-9enoyl, n-C16:1) + Diphosphate in the cytosol. 2-acyl-glycerophospho-ethanolamine acyltransferase (n-C16:1), encoded by k141_283_37. MetaNetX MNXR94761.
- 2-Acyl-sn-glycero-3-phosphoglycerol (n-C16:1) + ATP + Hexadecenoate (n-C16:1) -> AMP + Phosphatidylglycerol (dihexadec-9-enoyl, n-C16:1) + Diphosphate in the cytosol. 2-acyl-glycerophospho-glycerol acyltransferase (n-C16:1), encoded by k141_283_37. MetaNetX MNXR94775.
- Acetol cytosol + H+ + NADH -> (R)-Propane-1,2-diol + NAD+ in the cytosol. Aldose reductase (acetol), encoded by k141_9_51. MetaNetX MNXR95790.
- Sn-Glycero-3-phosphocholine + H2O -> Choline + Glycerol 3-phosphate + H+ in the cytosol. Glycerophosphodiester phosphodiesterase (Glycerophosphocholine) (EC 3.1.4.2, 3.1.4.46), encoded by k141_110_53 or k141_211_107. Rhea 16061, 16062; KEGG R01030; MetaNetX MNXR100410.
- Dodecanoyl-ACP (n-C12:0ACP) + Glycerol 3-phosphate -> 1-dodecanoyl-sn-glycerol 3-phosphate + Acyl carrier protein in the cytosol. Glycerol-3-phosphate acyltransferase (C12:0) (EC 2.3.1.15), encoded by k141_207_55 or k141_218_17 or (k141_207_51 and k141_218_17). MetaNetX MNXR99854.
- Glycerol 3-phosphate + Cis-tetradec-7-enoyl-[acyl-carrier protein] (n-C14:1) -> 1-tetradec-7-enoyl-sn-glycerol 3-phosphate + Acyl carrier protein in the cytosol. Glycerol-3-phosphate acyltransferase (C14:1) (EC 2.3.1.15), encoded by k141_218_17 or (k141_207_51 and k141_218_17). MetaNetX MNXR99856.
- Glycerol 3-phosphate + Cis-hexadec-9-enoyl-[acyl-carrier protein] (n-C16:1) -> 1-hexadec-9-enoyl-sn-glycerol 3-phosphate + Acyl carrier protein in the cytosol. Glycerol-3-phosphate acyltransferase (C16:1) (EC 2.3.1.15), encoded by k141_207_55 or k141_218_17 or (k141_207_51 and k141_218_17). MetaNetX MNXR99859.
- Dihydroxyacetone phosphate + H+ + NADH <-> Glycerol 3-phosphate + NAD+ in the cytosol. Glycerol 3 phosphate dehydrogenase  NAD (EC 1.1.1.8, 1.1.1.94), encoded by k141_287_55. Rhea 11092, 11093; KEGG R00842; MetaNetX MNXR99876.
- Glycerol 3-phosphate + Menaquinone 7 -> Dihydroxyacetone phosphate + Menaquinol 7 in the cytosol. Glycerol 3 phosphate dehydrogenase  menaquinone 7, encoded by k141_211_83. MetaNetX MNXR99879.
- CDP-1,2-ditetradecanoylglycerol + Glycerol 3-phosphate -> CMP + H+ + Phosphatidylglycerophosphate (ditetradecanoyl, n-C14:0) in the cytosol. Phosphatidylglycerol synthase (n-C14:0), encoded by k141_210_20. MetaNetX MNXR102590.
- H2O + Phosphatidylglycerophosphate (ditetradecanoyl, n-C14:0) -> Phosphatidylglycerol (ditetradecanoyl, n-C14:0) + Phosphate in the cytosol. Phosphatidylglycerol phosphate phosphatase (n-C14:0), encoded by k141_108_29 or k141_246_24. MetaNetX MNXR102561.
- CDP-1,2-dihexadecanoylglycerol + Glycerol 3-phosphate -> CMP + H+ + Phosphatidylglycerophosphate (dihexadecanoyl, n-C16:0) in the cytosol. Phosphatidylglycerol synthase (n-C16:0) (EC 2.7.8.5), encoded by k141_210_20. MetaNetX MNXR102592.
- H2O + Phosphatidylglycerophosphate (dihexadecanoyl, n-C16:0) -> Phosphatidylglycerol (dihexadecanoyl, n-C16:0) + Phosphate in the cytosol. Phosphatidylglycerol phosphate phosphatase (n-C16:0) (EC 3.1.3.27), encoded by k141_108_29 or k141_246_24. MetaNetX MNXR102563.
- CDP-1,2-dioctadecanoylglycerol + Glycerol 3-phosphate -> CMP + H+ + Phosphatidylglycerophosphate (dioctadecanoyl, n-C18:0) in the cytosol. Phosphatidylglycerol synthase (n-C18:0) (EC 2.7.8.5), encoded by k141_210_20. MetaNetX MNXR102595.
- H2O + Phosphatidylglycerophosphate (dioctadecanoyl, n-C18:0) -> Phosphatidylglycerol (dioctadecanoyl, n-C18:0) + Phosphate in the cytosol. Phosphatidylglycerol phosphate phosphatase (n-C18:0) (EC 3.1.3.27), encoded by k141_108_29 or k141_246_24. MetaNetX MNXR102566.
- CDP-1,2-dioctadec-11-enoylglycerol + Glycerol 3-phosphate -> CMP + H+ + Phosphatidylglycerophosphate (dioctadec-11-enoyl, n-C18:1) in the cytosol. Phosphatidylglycerol synthase (n-C18:1) (EC 2.7.8.5), encoded by k141_210_20. MetaNetX MNXR102596.
- H2O + Phosphatidylglycerophosphate (dioctadec-11-enoyl, n-C18:1) -> Phosphatidylglycerol (dioctadec-11-enoyl, n-C18:1) + Phosphate in the cytosol. Phosphatidylglycerol phosphate phosphatase (n-C18:1) (EC 3.1.3.27), encoded by k141_108_29 or k141_246_24. MetaNetX MNXR102567.
- Sn-Glycero-3-phosphocholine + H2O -> Choline + Glycerol 3-phosphate + H+ in the periplasm. Glycerophosphodiester phosphodiesterase (Glycerophosphocholine) (EC 3.1.4.2, 3.1.4.46), encoded by k141_110_53. Rhea 16061, 16062; KEGG R01030; MetaNetX MNXR100410.
- Glycerophosphoserine + H2O -> Glycerol 3-phosphate + H+ + L-Serine in the cytosol. Glycerophosphodiester phosphodiesterase (Glycerophosphoserine) (EC 3.1.4.46), encoded by k141_110_53 or k141_211_107. Rhea 29875, 29876; MetaNetX MNXR100412.
- Glycerophosphoserine + H2O -> Glycerol 3-phosphate + H+ + L-Serine in the periplasm. Glycerophosphodiester phosphodiesterase (Glycerophosphoserine) (EC 3.1.4.46), encoded by k141_110_53. Rhea 29875, 29876; MetaNetX MNXR100412.
- Sn-Glycero-3-phospho-1-inositol + H2O -> Glycerol 3-phosphate + H+ + Myo-Inositol in the cytosol. Glycerophosphodiester phosphodiesterase (Glycerophosphoinositol) (EC 3.1.4.44), encoded by k141_110_53 or k141_211_107. Rhea 16501, 16502; KEGG R01193; MetaNetX MNXR100414.
- Sn-Glycero-3-phospho-1-inositol + H2O -> Glycerol 3-phosphate + H+ + Myo-Inositol in the periplasm. Glycerophosphodiester phosphodiesterase (Glycerophosphoinositol) (EC 3.1.4.44), encoded by k141_110_53. Rhea 16501, 16502; KEGG R01193; MetaNetX MNXR100414.
- 2-dodecanoyl-sn-glycerol 3-phosphate + H2O -> Dodecanoate (n-C12:0) + Glycerol 3-phosphate + 2 H+ in the cytosol. Lysophospholipase L2 (2-acylglycerophosphotidate, n-C12:0) (EC 3.1.1.5), encoded by k141_123_57. MetaNetX MNXR101162.
- 2-tetradec-7-enoyl-sn-glycerol 3-phosphate + H2O -> Glycerol 3-phosphate + 2 H+ + Tetradecenoate (n-C14:1) in the cytosol. Lysophospholipase L2 (2-acylglycerophosphotidate, n-C14:1) (EC 3.1.1.5), encoded by k141_123_57. MetaNetX MNXR101164.
- 2-hexadec-9-enoyl-sn-glycerol 3-phosphate + H2O -> Glycerol 3-phosphate + 2 H+ + Hexadecenoate (n-C16:1) in the cytosol. Lysophospholipase L2 (2-acylglycerophosphotidate, n-C16:1), encoded by k141_123_57. MetaNetX MNXR101166.
- 2-Acyl-sn-glycero-3-phosphoethanolamine (n-C12:0) + H2O -> Dodecanoate (n-C12:0) + Sn-Glycero-3-phosphoethanolamine + H+ in the cytosol. Lysophospholipase L2 (2-acylglycerophosphoethanolamine, n-C12:0), encoded by k141_123_57. MetaNetX MNXR101183.
- Sn-Glycero-3-phosphoethanolamine + H2O -> Ethanolamine + Glycerol 3-phosphate + H+ in the cytosol. Glycerophosphodiester phosphodiesterase (Glycerophosphoethanolamine) (EC 3.1.4.2, 3.1.4.46), encoded by k141_110_53 or k141_211_107. Rhea 29319, 29320; KEGG R01470; MetaNetX MNXR100411.
- 2-Acyl-sn-glycero-3-phosphoethanolamine (n-C14:1) + H2O -> Sn-Glycero-3-phosphoethanolamine + H+ + Tetradecenoate (n-C14:1) in the cytosol. Lysophospholipase L2 (2-acylglycerophosphoethanolamine, n-C14:1), encoded by k141_123_57. MetaNetX MNXR101185.
- 2-Acyl-sn-glycero-3-phosphoethanolamine (n-C16:1) + H2O -> Sn-Glycero-3-phosphoethanolamine + H+ + Hexadecenoate (n-C16:1) in the cytosol. Lysophospholipase L2 (2-acylglycerophosphoethanolamine, n-C16:1), encoded by k141_123_57. MetaNetX MNXR101187.
- 2-Acyl-sn-glycero-3-phosphoglycerol (n-C12:0) + H2O -> Dodecanoate (n-C12:0) + Glycerophosphoglycerol + H+ in the cytosol. Lysophospholipase L2 (2-acylglycerophosphoglycerol, n-C12:0), encoded by k141_123_57. MetaNetX MNXR101190.
- Glycerophosphoglycerol + H2O -> Glycerol 3-phosphate + Glycerol + H+ in the cytosol. Glycerophosphodiester phosphodiesterase (Glycerophosphoglycerol) (EC 3.1.4.46), encoded by k141_110_53 or k141_211_107. MetaNetX MNXR100413.